KBase model GCF_000015725.1: Peptidoglycan biosynthesis
Organism: Methylibium petroleiphilum PM1
7 reactions and 5 genes.
The model file names no subsystems; reactions are grouped by the subsystem or pathway that their identifiers have in BiGG, VMH, KEGG or MetaCyc, so a group may be only a fragment of its pathway.

- H2O + Bactoprenyl diphosphate → Phosphate + 2 H+ + Undecaprenylphosphate in the cytosol. Undecaprenyl-diphosphate phosphohydrolase (EC 3.6.1.27), encoded by MPE_RS05225. KEGG R05627.
- Undecaprenylphosphate + UDPMurAc(oyl-L-Ala-D-gamma-Glu-L-Lys-D-Ala-D-Ala) ⇌ UMP + MurAc(oyl-L-Ala-D-gamma-Glu-L-Lys-D-Ala-D-Ala)-diphospho- undecaprenol in the cytosol. UDPMurAc(oyl-L-Ala-D-gamma-Glu-L-Lys-D-Ala-D-Ala):undecaprenyl-phosphate phospho-N-acetylmuramoyl-pentapeptide-transferase (EC 2.7.8.13), encoded by MPE_RS02300. KEGG R05629.
- Undecaprenylphosphate + UDP-N-acetylmuramoyl-L-alanyl-D-glutamyl-6-carboxy-L-lysyl-D-alanyl- D-alanine ⇌ UMP + Undecaprenyl-diphospho-N-acetylmuramoyl-L-alanyl-D-glutamyl-meso-2-6-diaminopimeloyl-D-alanyl-D-alanine in the cytosol. UDP-N-acetylmuramoyl-L-alanyl-gamma-D-glutamyl-meso-2,6-diaminopimeloyl-D-alanyl-D-alanine:undecaprenyl-phosphate phospho-N-acetylmuramoyl-pentapeptide-transferase (EC 2.7.8.13), encoded by MPE_RS02300. KEGG R05630.
- UDP-N-acetylglucosamine + Undecaprenyl-diphospho-N-acetylmuramoyl-L-alanyl-D-glutamyl-meso-2-6-diaminopimeloyl-D-alanyl-D-alanine ⇌ UDP + Undecaprenyl-diphospho-N-acetylmuramoyl--N-acetylglucosamine-L-ala-D-glu-meso-2-6-diaminopimeloyl-D-ala-D-ala in the cytosol. UDP-N-acetyl-D-glucosamine:undecaprenyl-diphospho-N-acetylmuramoyl-L-alanyl-gamma-D-glutamyl-meso-2,6-diaminopimeloyl-D-alanyl-D-alanine 4-beta-N-acetylglucosaminlytransferase (EC 2.4.1.227), encoded by MPE_RS02315. KEGG R05032.
- ATP + NH3 + Undecaprenyl-diphospho-N-acetylmuramoyl--N-acetylglucosamine-L-ala-D-glu-meso-2-6-diaminopimeloyl-D-ala-D-ala → ADP + Phosphate + H+ + Undecaprenyl-diphospho-N-acetylmuramoyl-(N-acetylglucosamine)-L-alanyl-D-glutaminyl-meso-2,6-diaminopimeloyl-D-alanyl-D-alanine in the cytosol. Undecaprenyl-diphospho-N-acetylmuramoyl-(N-acetylglucosamine)- (EC 6.3.1.2), encoded by MPE_RS09625 and MPE_RS10465.
- UDP-N-acetylglucosamine + MurAc(oyl-L-Ala-D-gamma-Glu-L-Lys-D-Ala-D-Ala)-diphospho- undecaprenol ⇌ UDP + Undecaprenyl-diphospho-N-acetylmuramoyl-(N-acetylglucosamine)-L-alanyl-gamma-D-glutamyl-L-lysyl-D-alanyl-D-alanine in the cytosol. UDP-N-acetyl-D-glucosamine:N-acetyl-alpha-D-muramyl(oyl-L-Ala-gamma-D-Glu-L-Lys-D-Ala-D-Ala)-diphosphoundecaprenol 4-beta-N-acetylglucosaminlytransferase (EC 2.4.1.227), encoded by MPE_RS02315. KEGG R05662.
- ATP + NH3 + Undecaprenyl-diphospho-N-acetylmuramoyl-(N-acetylglucosamine)-L-alanyl-gamma-D-glutamyl-L-lysyl-D-alanyl-D-alanine → ADP + Phosphate + H+ + Undecaprenyl-diphospho-N-acetylmuramoyl-(N-acetylglucosamine)-L-alanyl-D-isoglutaminyl-L-lysyl-D-alanyl-D-alanine in the cytosol. Undecaprenyl-diphospho-N-acetylmuramoyl-(N-acetylglucosamine)-L-alanyl-gamma-D-glutamyl-L-lysyl-D-alanyl-D-alanine:ammonia ligase (ADP-forming) (EC 6.3.5.-), encoded by MPE_RS09625 and MPE_RS10465. KEGG R05030.